Transport, Outer Membrane Porin in Burkholderia gladioli
Subsystem of Burkholderia.gladioli_16_model (LanCong07/maize), a genome-scale metabolic model of Burkholderia gladioli. It holds 17 reactions.
The model file names no subsystems; reactions are grouped by the subsystem or pathway that their identifiers have in BiGG, VMH, KEGG or MetaCyc, so a group may be only a fragment of its pathway.

- CO2 [extracellular space] <-> CO2 [periplasm]. CO2 transport via diffusion (extracellular to periplasm), spontaneous (no gene).
- H2O [extracellular space] <-> H2O [periplasm]. H2O transport via diffusion (extracellular to periplasm), spontaneous (no gene).
Boundary reactions, extracellular space, both ways: L-alanine-D-glutamate-meso-2,6-diaminoheptanedioate-D-alanine; Aminoimidazole-riboside; D-Alanyl-D-alanine; Chloramphenicol; Doxorubicin; Formate; L-Fucose; Fusidic acid; D-Gluconate; D-Glucose; L-Histidine; Indole; Nicotinate; Shikimate; Tetracycline.